One subsystem of Roseibacterium-elongatum (paromita98/RECONSTRUCTION-OF-GENOME-SCALE-METABOLIC-MODEL), a genome-scale metabolic model of Roseicyclus elongatus: 56 reactions and 11 genes.

- H2O + NADP + 2,5-Dioxopentanoate <=> 2 H+ + 2-Oxoglutarate + NADPH in the cytosol. 2,5-dioxopentanoate:NADP+ 5-oxidoreductase (EC 1.2.1.3, 1.1.1.70), encoded by NZ_CP004372_1_1262271_1260901 or NZ_CP004372_1_2198519_2197092 or NZ_CP004372_1_3537424_3536006 or NZ_CP004372_1_561584_560139 or NZ_CP004372_1_776110_774680.
- H2O + NAD + Acetaldehyde => 2 H+ + NADH + Acetate in the cytosol. Acetaldehyde:NAD+ oxidoreductase (EC 1.2.1.3, 1.1.1.70), encoded by NZ_CP004372_1_1262271_1260901 or NZ_CP004372_1_1632638_1631514 or NZ_CP004372_1_2198519_2197092 or NZ_CP004372_1_3537424_3536006 or NZ_CP004372_1_561584_560139 or NZ_CP004372_1_776110_774680.
- 2 H+ + NADH + beta-Alanine <=> H2O + NAD + 3-Aminopropanal in the cytosol. 3-aminopropanal:NAD+ oxidoreductase (EC 1.2.1.3, 1.1.1.70), encoded by NZ_CP004372_1_1262271_1260901 or NZ_CP004372_1_1632638_1631514 or NZ_CP004372_1_2198519_2197092 or NZ_CP004372_1_3537424_3536006 or NZ_CP004372_1_561584_560139 or NZ_CP004372_1_776110_774680.
- ATP + CoA + Butyrate => PPi + H+ + AMP + Butyryl-CoA in the cytosol. Butanoate:CoA ligase (AMP-forming) (EC 6.2.1.3), encoded by NZ_CP004372_1_176448_174988.
- ATP + CoA + Palmitate => PPi + H+ + AMP + Palmitoyl-CoA in the cytosol. Palmitate:CoA ligase (AMP-forming) (EC 6.2.1.3), encoded by NZ_CP004372_1_176448_174988.
- H2O + NAD + D-Glyceraldehyde => 2 H+ + NADH + Glycerate in the cytosol. D-Glyceraldehyde:NAD+ oxidoreductase (EC 1.2.1.3, 1.1.1.70), encoded by NZ_CP004372_1_1262271_1260901 or NZ_CP004372_1_2198519_2197092 or NZ_CP004372_1_3537424_3536006 or NZ_CP004372_1_561584_560139 or NZ_CP004372_1_776110_774680.
- H2O + NADP + 4-Aminobutanal => 2 H+ + NADPH + GABA in the cytosol. 4-Aminobutyraldehyde:NAD+ oxidoreductase (EC 1.2.1.3, 1.1.1.70), encoded by NZ_CP004372_1_1262271_1260901 or NZ_CP004372_1_2198519_2197092 or NZ_CP004372_1_3537424_3536006 or NZ_CP004372_1_561584_560139 or NZ_CP004372_1_776110_774680.
- H2O + NAD + 4-Aminobutanal => 2 H+ + NADH + GABA in the cytosol. 4-aminobutanal:NAD+ 1-oxidoreductase (EC 1.2.1.3, 1.1.1.70), encoded by NZ_CP004372_1_1262271_1260901 or NZ_CP004372_1_2198519_2197092 or NZ_CP004372_1_3537424_3536006 or NZ_CP004372_1_561584_560139 or NZ_CP004372_1_776110_774680.
- H2O + NAD + Indoleacetaldehyde <=> 2 H+ + NADH + Indoleacetate in the cytosol. Indole-3-acetaldehyde:NAD+ oxidoreductase (EC 1.2.1.3, 1.1.1.70), encoded by NZ_CP004372_1_1262271_1260901 or NZ_CP004372_1_2198519_2197092 or NZ_CP004372_1_3537424_3536006 or NZ_CP004372_1_561584_560139 or NZ_CP004372_1_776110_774680.
- H2O + NAD + 2-Propyn-1-al <=> 2 H+ + NADH + Propynoate in the cytosol. 2-Propyn-1-al:NAD+ oxidoreductase (EC 1.2.1.3, 1.1.1.70), encoded by NZ_CP004372_1_1262271_1260901 or NZ_CP004372_1_2198519_2197092 or NZ_CP004372_1_3537424_3536006 or NZ_CP004372_1_561584_560139 or NZ_CP004372_1_776110_774680.
- 2 H2O + NAD + Glucurone => 3 H+ + NADH + D-Glucarate in the cytosol. D-Glucuronolactone:NAD+ oxidoreductase (EC 1.2.1.3, 1.1.1.70), encoded by NZ_CP004372_1_1262271_1260901 or NZ_CP004372_1_2198519_2197092 or NZ_CP004372_1_3537424_3536006 or NZ_CP004372_1_561584_560139 or NZ_CP004372_1_776110_774680.
- H2O + NAD + 4-Trimethylammoniobutanal <=> 2 H+ + NADH + gamma-butyrobetaine in the cytosol. 4-Trimethylammoniobutanal:NAD+ 1-oxidoreductase (EC 1.2.1.47), encoded by NZ_CP004372_1_1262271_1260901 or NZ_CP004372_1_1632611_1631493 or NZ_CP004372_1_2198498_2197077 or NZ_CP004372_1_3537403_3535997 or NZ_CP004372_1_561584_560139 or NZ_CP004372_1_776110_774680.
- H2O + NAD + Protocatechuatealdehyde <=> 2 H+ + NADH + Homoprotocatechuate in the cytosol. 3,4-Dihydroxyphenylacetaldehyde:NAD+ oxidoreductase (EC 1.2.1.3, 1.1.1.70), encoded by NZ_CP004372_1_1262271_1260901 or NZ_CP004372_1_1632638_1631514 or NZ_CP004372_1_2198519_2197092 or NZ_CP004372_1_3537424_3536006 or NZ_CP004372_1_561590_560148 or NZ_CP004372_1_776110_774680.
- H2O + NAD + 3-Oxo-2-methylpropanoate <=> 2 H+ + NADH + Methylmalonate in the cytosol. (S)-Methylmalonate semialdehyde:NAD+ oxidoreductase (EC 1.2.1.3, 1.1.1.70), encoded by NZ_CP004372_1_1262271_1260901 or NZ_CP004372_1_2198519_2197092 or NZ_CP004372_1_3537424_3536006 or NZ_CP004372_1_561584_560139 or NZ_CP004372_1_776110_774680.
- H2O + NAD + Imidazole acetaldehyde <=> 2 H+ + NADH + 4-Imidazoleacetate in the cytosol. Imidazole acetaldehyde:NAD+ oxidoreductase (EC 1.2.1.3, 1.1.1.70), encoded by NZ_CP004372_1_1262271_1260901 or NZ_CP004372_1_2198519_2197092 or NZ_CP004372_1_3537424_3536006 or NZ_CP004372_1_561584_560139 or NZ_CP004372_1_776110_774680.
- H2O + NAD + 3alpha,7alpha-Dihydroxy-5beta-cholestan-26-al <=> 2 H+ + NADH + 3alpha,7alpha-Dihydroxy-5beta-cholestanate in the cytosol. 3alpha,7alpha-Dihydroxy-5beta-cholestan-26-al:NAD+ oxidoreductase (EC 1.2.1.3, 1.1.1.70), encoded by NZ_CP004372_1_1262271_1260901 or NZ_CP004372_1_2198519_2197092 or NZ_CP004372_1_3537424_3536006 or NZ_CP004372_1_561584_560139 or NZ_CP004372_1_776110_774680.
- H2O + NAD + 3,4-Dihydroxymandelaldehyde <=> 2 H+ + NADH + Dihydroxymandelic acid in the cytosol. 3,4-Dihydroxymandelaldehyde:NAD+ oxidoreductase (EC 1.2.1.3, 1.1.1.70), encoded by NZ_CP004372_1_1262271_1260901 or NZ_CP004372_1_1632638_1631514 or NZ_CP004372_1_2198519_2197092 or NZ_CP004372_1_3537424_3536006 or NZ_CP004372_1_561584_560139 or NZ_CP004372_1_776110_774680.
- H2O + NAD + 3-Methoxy-4-hydroxyphenylglycolaldehyde <=> 2 H+ + NADH + Vanillylmandelic acid in the cytosol. 3-Methoxy-4-hydroxyphenylglycolaldehyde:NAD+ oxidoreductase (EC 1.2.1.3, 1.1.1.70), encoded by NZ_CP004372_1_1262271_1260901 or NZ_CP004372_1_1632638_1631514 or NZ_CP004372_1_2198519_2197092 or NZ_CP004372_1_3537424_3536006 or NZ_CP004372_1_561584_560139 or NZ_CP004372_1_776110_774680.
- H2O + NAD + 5-Hydroxyindoleacetaldehyde <=> 2 H+ + NADH + 5-Hydroxyindoleacetate in the cytosol. 5-Hydroxyindoleacetaldehyde:NAD+ oxidoreductase (EC 1.2.1.3, 1.1.1.70), encoded by NZ_CP004372_1_1262271_1260901 or NZ_CP004372_1_2198519_2197092 or NZ_CP004372_1_3537424_3536006 or NZ_CP004372_1_561584_560139 or NZ_CP004372_1_776110_774680.
- H2O + NAD + N4-Acetylaminobutanal <=> 2 H+ + NADH + 4-Acetamidobutanoate in the cytosol. N4-Acetylaminobutanal:NAD+ oxidoreductase (EC 1.2.1.3, 1.1.1.70), encoded by NZ_CP004372_1_1262271_1260901 or NZ_CP004372_1_2198519_2197092 or NZ_CP004372_1_3537424_3536006 or NZ_CP004372_1_561584_560139 or NZ_CP004372_1_776110_774680.
- H2O + NAD + 2-Chloroethanal <=> 2 H+ + NADH + Chloroacetic acid in the cytosol. Chloroacetaldehyde:NAD+ oxidoreductase (EC 1.2.1.3, 1.1.1.70), encoded by NZ_CP004372_1_1262271_1260901 or NZ_CP004372_1_2198519_2197092 or NZ_CP004372_1_3537424_3536006 or NZ_CP004372_1_561584_560139 or NZ_CP004372_1_776110_774680.
- H2O + NAD + Perillaldehyde <=> 2 H+ + NADH + Perillic acid in the cytosol. Aldehyde:NAD+ oxidoreductase (EC 1.2.1.3, 1.1.1.70), encoded by NZ_CP004372_1_1262271_1260901 or NZ_CP004372_1_2198519_2197092 or NZ_CP004372_1_3537424_3536006 or NZ_CP004372_1_561584_560139 or NZ_CP004372_1_776110_774680.
- ATP + CoA + fa1 => PPi + AMP + fa1coa in the cytosol. FACOAL140(ISO) (EC 6.2.1.3), encoded by NZ_CP004372_1_176448_174988.
- ATP + CoA + fa4 => PPi + AMP + fa4coa in the cytosol. FACOAL150(anteiso) (EC 6.2.1.3), encoded by NZ_CP004372_1_176448_174988.
- ATP + CoA + fa3 => PPi + AMP + fa3coa in the cytosol. FACOAL150(ISO) (EC 6.2.1.3), encoded by NZ_CP004372_1_176448_174988.
- ATP + CoA + fa6 => PPi + AMP + fa6coa in the cytosol. FACOAL160(ISO) (EC 6.2.1.3), encoded by NZ_CP004372_1_176448_174988.
- ATP + CoA + fa12 => PPi + AMP + fa12coa in the cytosol. FACOAL170(anteiso) (EC 6.2.1.3), encoded by NZ_CP004372_1_176448_174988.
- ATP + CoA + fa11 => PPi + AMP + fa11coa in the cytosol. FACOAL170(ISO) (EC 6.2.1.3), encoded by NZ_CP004372_1_176448_174988.
- ATP + CoA + Myristic acid => PPi + H+ + AMP + Myristoyl-CoA in the cytosol. acyl-coenzyme A ligase (EC 6.2.1.3), encoded by NZ_CP004372_1_176448_174988.
- ATP [cytosol] + CoA [cytosol] + H+ [extracellular space] + Decanoate [extracellular space] => PPi [cytosol] + 2 H+ [cytosol] + AMP [cytosol] + Decanoyl-CoA [cytosol]. fatty-acid-CoA ligase (decanoate transport via vectoral Co-A coupling) (EC 6.2.1.3), encoded by NZ_CP004372_1_176448_174988.
- ATP [cytosol] + CoA [cytosol] + H+ [extracellular space] + ddca [extracellular space] => PPi [cytosol] + 2 H+ [cytosol] + AMP [cytosol] + Lauroyl-CoA [cytosol]. fatty-acid-CoA ligase (dodecanoate transport via vectoral Co-A coupling) (EC 6.2.1.3), encoded by NZ_CP004372_1_176448_174988.
- ATP [cytosol] + CoA [cytosol] + H+ [extracellular space] + Myristic acid [extracellular space] => PPi [cytosol] + 2 H+ [cytosol] + AMP [cytosol] + Myristoyl-CoA [cytosol]. fatty-acid-CoA ligase (tetradecanoate transport via vectoral Co-A coupling) (EC 6.2.1.3), encoded by NZ_CP004372_1_176448_174988.
- ATP [cytosol] + CoA [cytosol] + H+ [extracellular space] + tetradecenoate [extracellular space] => PPi [cytosol] + H+ [cytosol] + AMP [cytosol] + Tetradecenoyl-CoA [cytosol]. fatty-acid-CoA ligase (tetradecenoate transport via vectoral Co-A coupling) (EC 6.2.1.3), encoded by NZ_CP004372_1_176448_174988.
- ATP [cytosol] + CoA [cytosol] + H+ [extracellular space] + Palmitate [extracellular space] => PPi [cytosol] + 2 H+ [cytosol] + AMP [cytosol] + Palmitoyl-CoA [cytosol]. fatty-acid-CoA ligase (hexadecanoate transport via vectoral Co-A coupling) (EC 6.2.1.3), encoded by NZ_CP004372_1_176448_174988.
- ATP [cytosol] + CoA [cytosol] + H+ [extracellular space] + hexadecenoate [extracellular space] => PPi [cytosol] + H+ [cytosol] + AMP [cytosol] + Hexadecenoyl-CoA [cytosol]. fatty-acid-CoA ligase (hexadecenoate transport via vectoral Co-A coupling) (EC 6.2.1.3), encoded by NZ_CP004372_1_176448_174988.
- ATP [cytosol] + CoA [cytosol] + H+ [extracellular space] + ocdca [extracellular space] => PPi [cytosol] + 2 H+ [cytosol] + AMP [cytosol] + strcoa [cytosol]. fatty-acid-CoA ligase (octadecanoate transport via vectoral Co-A coupling) (EC 6.2.1.3), encoded by NZ_CP004372_1_176448_174988.
- ATP [cytosol] + CoA [cytosol] + H+ [extracellular space] + octadecenoate [extracellular space] => PPi [cytosol] + H+ [cytosol] + AMP [cytosol] + Octadecenoyl-CoA [cytosol]. fatty-acid-CoA ligase (octadecenoate transport via vectoral Co-A coupling) (EC 6.2.1.3), encoded by NZ_CP004372_1_176448_174988.
- ATP [cytosol] + CoA [cytosol] + H+ [extracellular space] + Hexanoate [extracellular space] => PPi [cytosol] + 2 H+ [cytosol] + AMP [cytosol] + Hexanoyl-CoA [cytosol]. fatty-acid-CoA ligase (hexanoate transport via vectoral Co-A coupling) (EC 6.2.1.3), encoded by NZ_CP004372_1_176448_174988.
- ATP [cytosol] + CoA [cytosol] + H+ [extracellular space] + octanoate [extracellular space] => PPi [cytosol] + 2 H+ [cytosol] + AMP [cytosol] + Octanoyl-CoA [cytosol]. fatty-acid-CoA ligase (octanoate transport via vectoral Co-A coupling) (EC 6.2.1.3), encoded by NZ_CP004372_1_176448_174988.
- ATP + CoA + octadecynoate => PPi + AMP + Octadecynoyl-CoA in the cytosol. fatty-acid--CoA ligase (octadecynoate) (EC 6.2.1.3), encoded by NZ_CP004372_1_176448_174988.
- ATP + CoA + ocdca => PPi + H+ + AMP + strcoa in the cytosol. acyl-coenzyme A ligase (EC 6.2.1.3), encoded by NZ_CP004372_1_176448_174988.
- ATP + CoA + ddca => PPi + H+ + AMP + Lauroyl-CoA in the cytosol. acyl-coenzyme A ligase (EC 6.2.1.3), encoded by NZ_CP004372_1_176448_174988.
- ATP + CoA + Decanoate => PPi + H+ + AMP + Decanoyl-CoA in the cytosol. fatty-acid--CoA ligase (decanoate), peroxisomal (EC 6.2.1.3), encoded by NZ_CP004372_1_176448_174988.
- H2O + NAD + octanal <=> 2 H+ + NADH + octanoate in the cytosol. 1-octanal dehydrogenase (NAD+) (EC 1.2.1.3, 1.1.1.70), encoded by NZ_CP004372_1_1262271_1260901 or NZ_CP004372_1_2198519_2197092 or NZ_CP004372_1_3537424_3536006 or NZ_CP004372_1_561584_560139 or NZ_CP004372_1_776110_774680.
- ATP + CoA + octanoate => PPi + H+ + AMP + Octanoyl-CoA in the cytosol. octanoyl-CoA ligase (EC 6.2.1.3), encoded by NZ_CP004372_1_176448_174988.
- H2O + NAD + 1-Octanal <=> 2 H+ + NADH + octanoate in the cytosol. fatty aldehyde dehydrogenase (EC 1.2.1.3, 1.1.1.70), encoded by NZ_CP004372_1_1262271_1260901 or NZ_CP004372_1_2198519_2197092 or NZ_CP004372_1_3537424_3536006 or NZ_CP004372_1_561584_560139 or NZ_CP004372_1_776110_774680.
- ATP + CoA + Fatty acid (Iso-C16:1) <=> PPi + H+ + AMP + Iso-C16:1 CoA in the cytosol. fatty-acid--CoA ligase (Iso-C16:1) (EC 6.2.1.3), encoded by NZ_CP004372_1_176448_174988.
- ATP + CoA + Fatty acid (Anteiso-C17:1) <=> PPi + H+ + AMP + Anteiso-C17:1 CoA in the cytosol. fatty-acid--CoA ligase (anteiso-C17:1) (EC 6.2.1.3), encoded by NZ_CP004372_1_176448_174988.
- ATP + CoA + Fatty acid (Iso-C17:1) <=> PPi + H+ + AMP + Iso-C17:1 CoA in the cytosol. fatty-acid--CoA ligase (Iso-C17:1) (EC 6.2.1.3), encoded by NZ_CP004372_1_176448_174988.
- ATP + CoA + fa1 => PPi + AMP + Iso-C14:0 CoA in the cytosol. fatty-acid--CoA ligase (Iso-C14:0) (EC 6.2.1.3), encoded by NZ_CP004372_1_176448_174988.
- ATP + CoA + fa4 => PPi + AMP + Anteiso-C15:0 CoA in the cytosol. fatty-acid--CoA ligase (anteiso-C15:0) (EC 6.2.1.3), encoded by NZ_CP004372_1_176448_174988.
- ATP + CoA + fa3 => PPi + AMP + Iso-C15:0 CoA in the cytosol. fatty-acid--CoA ligase (Iso-C15:0) (EC 6.2.1.3), encoded by NZ_CP004372_1_176448_174988.
- ATP + CoA + fa6 => PPi + AMP + Iso-C16:0 CoA in the cytosol. fatty-acid--CoA ligase (Iso-C16:0) (EC 6.2.1.3), encoded by NZ_CP004372_1_176448_174988.
- ATP + CoA + fa11 => PPi + AMP + Iso-C17:0 CoA in the cytosol. fatty-acid--CoA ligase (Iso-C17:0) (EC 6.2.1.3), encoded by NZ_CP004372_1_176448_174988.
- ATP + CoA + Oleate => PPi + H+ + AMP + cis-octadec-9-enoyl-coa in the cytosol. acyl coa transferase (c18:1(c9)) (EC 6.2.1.3), encoded by NZ_CP004372_1_176448_174988.
- H2O + NAD + 3-Butyn-1-al <=> 2 H+ + NADH + 3-Butynoate in the cytosol. 3-Butyn-1-al:NAD+ oxidoreductase (EC 1.2.1.3, 1.1.1.70), encoded by NZ_CP004372_1_1262271_1260901 or NZ_CP004372_1_2198519_2197092 or NZ_CP004372_1_3537424_3536006 or NZ_CP004372_1_561584_560139 or NZ_CP004372_1_776110_774680.

Subsystem: ceramide and sphingolipid recycling and degradation (yeast)